A KEGG organism pathway
Organism: Herbaspirillum seropedicae Z67 (Prokaryotes > Bacteria > Betaproteobacteria > Herbaspirillum)
Projected from a reference pathway through KEGG orthologs, so not all of it need apply to this organism.

Genes:
* ACP92_14430: histidine kinase [K12340]
* ACP92_14435: membrane protein [K11003]
* ACP92_14440: peptidase C39 [K11004]
* ACP92_04030: type II/III HrcC transmembrane protein [K03219]
* ACP92_04005: type III secretion protein [K03222]
* ssaR (ACP92_03975): type III secretion system protein SsaR [K03226]
* ACP92_03980: type III secretory protein EscS [K03227]
* ACP92_03985: type III secretion protein [K03228]
* ACP92_03990: type III secretion protein [K03229]
* ACP92_03935: type III secretion protein [K03230]
* fliI (ACP92_03955): ATP synthase [K03224; EC 7.4.2.8]
* ACP92_03970: hypothetical protein [K03225]
* ACP92_00935: general secretion pathway protein [K02456]
* ACP92_04055: secretion system protein E [K02454; EC 7.4.2.8]
* ACP92_06215: preprotein translocase subunit SecD [K03072]
* ACP92_06220: preprotein translocase subunit SecF [K03074]
* ACP92_00490: preprotein translocase subunit SecE [K03073]
* ACP92_08800: preprotein translocase subunit SecG [K03075]
* secY (ACP92_00665): preprotein translocase subunit SecY [K03076]
* ACP92_06210: preprotein translocase subunit YajC [K03210]
* ACP92_21655: insertase [K03217]
* secA (ACP92_01715): preprotein translocase subunit SecA [K03070; EC 7.4.2.8]
* ACP92_20695: cell division protein FtsY [K03110]
* ACP92_00800: protein-export protein SecB [K03071]
* ACP92_01850: signal recognition particle [K03106; EC 3.6.5.4]
* ACP92_20275: preprotein translocase subunit TatA [K03116]
* tatB (ACP92_20270): preprotein translocase [K03117]
* ACP92_20265: twin-arginine protein translocation system subunit TatC [K03118]
* ACP92_03675: type VI secretion protein [K11904]
* ACP92_01380: hypothetical protein [K11904]
* ACP92_21575: type VI secretion protein [K11904]
* ACP92_17030: type IV secretion protein Rhs [K11904]
* ACP92_00100: type VI secretion protein [K11904]
* ACP92_01235: type IV secretion protein Rhs [K11904]
* ACP92_03735: type VI secretion protein [K11904]
* ACP92_03815: type VI secretion protein [K11904]
* ACP92_03710: cytoplasmic protein USSDB7A [K11903]
* ACP92_20150: cytoplasmic protein USSDB7A [K11903]
* ACP92_03690: membrane protein [K11906]
* ACP92_20170: membrane protein [K11906]
* ACP92_03785: type VI secretion protein VasK [K11891]
* ACP92_20110: type VI secretion protein VasK [K11891]
* ACP92_03680: type VI secretion system protein ImpK [K11892]
* ACP92_20180: type VI secretion system protein ImpK [K11892]
* ACP92_03730: ATPase AAA [K11907]
* ACP92_20130: ATPase AAA [K11907]

This pathway is Bacterial secretion system - Herbaspirillum seropedicae Z67.
KEGG pathway hsz03070
Class: Environmental Information Processing > Membrane transport

Gram-negative bacteria secrete a wide range of proteins whose functions include biogenesis of organelles, such as pilli and flagella, nutrient acquisition, virulence, and efflux of drugs and other toxins. Six distinct secretion systems have been shown to mediate protein export through the inner and outer membranes of Gram-negative bacteria. These pathways are highly conserved throughout the Gram-negative bacterial species. In Gram-positive bacteria, secreted proteins are commonly translocated across the single membrane by the Sec pathway or the two-arginine (Tat) pathway.
